Thiamine metabolism in Escherichia coli 2733950
Subsystem of AGORA2 Escherichia coli 2733950, a genome-scale metabolic model of Escherichia coli 2733950, version 2.01. It holds 15 reactions and 22 genes.

- 5-amino-1-(5-phospho-D-ribosyl)imidazole + H2O => 4-Amino-5-hydroxymethyl-2-methylpyrimidine + glycolaldehyde + 0.5 O2 + phosphate in the cytosol. 4-amino-5-hydroxymethyl-2-methylpyrimidine synthetase, encoded by EC2733950_RS23390.
- 4-Amino-5-hydroxymethyl-2-methylpyrimidine + ATP => 4-Amino-2-methyl-5-phosphomethylpyrimidine + ADP + H+ in the cytosol. hydroxymethylpyrimidine kinase (ATP) (EC 2.7.1.49), encoded by EC2733950_RS13065.
- 4-Amino-2-methyl-5-phosphomethylpyrimidine + ATP => 2-Methyl-4-amino-5-hydroxymethylpyrimidine diphosphate + ADP in the cytosol. phosphomethylpyrimidine kinase (EC 2.7.4.7), encoded by 1125635.3.2576_18.peg.
- 2-Methyl-4-amino-5-hydroxymethylpyrimidine diphosphate + 4-Methyl-5-(2-phosphoethyl)-thiazole + H+ => Diphosphate + Thiamin monophosphate in the cytosol. thiamine-phosphate diphosphorylase (EC 2.5.1.3), encoded by EC2733950_RS23385.
- H2O + Thiamin monophosphate => phosphate + Thiamin in the cytosol. Thiamin Phosphatase (EC 3.1.3.1, 3.1.3.100, 3.1.3.2), encoded by WP_001405326.1.
- ATP + Thiamin => ADP + H+ + Thiamin monophosphate in the cytosol. thiamine kinase (EC 2.7.1.89), encoded by WP_024169963.1 or EC2733950_RS08000.
- ATP + Thiamin monophosphate => ADP + Thiamine diphosphate in the cytosol. thiamine-phosphate kinase (EC 2.7.4.16), encoded by EC2733950_RS03935 or WP_000742109.1.
- 2-Methyl-4-amino-5-hydroxymethylpyrimidine diphosphate + 4-Methyl-5-[2-(phosphonooxy)ethyl]-1,3-thiazole-2-carboxylate + 2 H+ <=> CO2 + Diphosphate + Thiamin monophosphate in the cytosol. Thiamine-phosphate diphosphorylase, encoded by 1125635.3.4613_5.peg.
- H2O + Thiamin => 4-Amino-5-hydroxymethyl-2-methylpyrimidine + 4-Methyl-5-(2-hydroxyethyl)-thiazole + H+ in the cytosol. thiaminase (EC 3.5.99.2), encoded by WP_001505837.1 or WP_001401364.1 or EC2733950_RS05280.
- 4-Methyl-5-(2-hydroxyethyl)-thiazole + ATP => 4-Methyl-5-(2-phosphoethyl)-thiazole + ADP + H+ in the cytosol. hydroxyethylthiazole kinase (EC 2.7.1.50), encoded by EC2733950_RS13070 or WP_024169992.1.
- 5-amino-1-(5-phospho-D-ribosyl)imidazole + H2O + NAD+ => 4-Amino-2-methyl-5-phosphomethylpyrimidine + 2 Formate + 3 H+ + NADH in the cytosol. 4-amino-2-methyl-5-phosphomethylpyrimidine synthetase, no gene assigned.
- 5-amino-1-(5-phospho-D-ribosyl)imidazole + S-Adenosyl-L-methionine => 4-Amino-2-methyl-5-phosphomethylpyrimidine + carbon monoxide + 5-Deoxyadenosine + Formate + 2 H+ + L-methionine in the cytosol. 4-amino-2-methyl-5-phosphomethylpyrimidine synthetase, encoded by 1125635.3.4614_16.peg.
- Adenylyl-[ThiS protein] + S-sulfanylcysteine-[IscS protein] + NADPH <=> AMP + HS-[IscS protein] + NADP+ + Thiocarboxy-[ThiS protein] in the cytosol. tRNA uracil 4-sulfurtransferase, encoded by 1125635.3.791_21.peg.
- 1-deoxy-D-xylulose 5-phosphate + Iminoglycine + Thiocarboxy-[ThiS protein] <=> 2-[(2R,5Z)-2-Carboxy-4-methylthiazol-5(2H)-ylidene]ethyl phosphate + 2 H2O + H+ + [ThiS protein] in the cytosol. Thiazole synthase, encoded by 1125635.3.4610.peg.
- ATP + L-cysteine + 1-deoxy-D-xylulose 5-phosphate + L-tyrosine => 4-Hydroxy-benzyl alcohol + 4-Methyl-5-(2-phosphoethyl)-thiazole + L-alanine + AMP + CO2 + H2O + H+ + Diphosphate in the cytosol. thiazole phosphate synthesis, encoded by EC2733950_RS23370 and unknown genes and WP_000144564.1 and EC2733950_RS23380 and EC2733950_RS23375.

Genes: EC2733950_RS23390, 1125635.3.4614_16.peg, 1125635.3.4610.peg, EC2733950_RS13070, WP_024169992.1, EC2733950_RS13065, 1125635.3.2576_18.peg, 1125635.3.791_21.peg, WP_001405326.1, EC2733950_RS23370, WP_000144564.1, EC2733950_RS23380, EC2733950_RS23375, WP_024169963.1, EC2733950_RS08000, WP_001505837.1, WP_001401364.1, EC2733950_RS05280, EC2733950_RS03935, WP_000742109.1, EC2733950_RS23385, 1125635.3.4613_5.peg